Glutathione metabolism in Bacteroides uniformis (metagenomic species pangenome msp_0046)
Subsystem of Gut microbiome atlas model msp_0046, a genome-scale metabolic model of Bacteroides uniformis (metagenomic species pangenome msp_0046). It holds 9 reactions.
The model file names no subsystems; reactions are grouped by the subsystem or pathway that their identifiers have in BiGG, VMH, KEGG or MetaCyc, so a group may be only a fragment of its pathway.

1. Isocitrate:NADP+ oxidoreductase (decarboxylating), EC 1.1.1.42
   NADP + Isocitrate => NADPH + CO2 + 2-Oxoglutarate  (cytosol)

2. (5-L-Glutamyl)-L-amino-acid 5-glutamyltransferase (cyclizing), EC 2.3.2.4
   gamma-Glutamylcysteine => L-Cysteine + 5-Oxoproline  (cytosol)

3. membrane alanyl aminopeptidase, EC 3.4.11.2, 3.4.11.1, 3.4.11.23, 3.4.13.3
   H2O + Cys-Gly <=> Glycine + L-Cysteine  (cytosol)

4. (5-L-Glutamyl)-L-amino-acid 5-glutamyltransferase (cyclizing), EC 2.3.2.4
   (5-L-Glutamyl)-L-amino acid => 5-Oxoproline + L-Amino acid  (cytosol)

5. glutathione:NADP+ oxidoreductase, EC 1.6.4.2, 1.8.1.7
   NADPH + H+ + Oxidized glutathione => NADP + 2 GSH  (cytosol)

6. Glutathione:hydrogen-peroxide oxidoreductase, EC 1.11.1.9
   H2O2 + 2 GSH => 2 H2O + Oxidized glutathione  (cytosol)

7. glutathione hydralase (periplasmic), EC 2.3.2.2, 3.4.11.4
   H2O + GSH <=> L-Glutamate + Cys-Gly  (cytosol)

8. 2'-deoxyribonucleoside-diphosphate:tryparedoxin-disulfide, EC 1.17.4.1
   H2O + 2'-Deoxyribonucleoside diphosphate + Tryparedoxin disulfide => 2 H+ + Ribonucleoside diphosphate + Tryparedoxin  (cytosol)

9. 2'-deoxyribonucleoside-diphosphate:trypanothione-disulfide, EC 1.17.4.1
   TSH + Ribonucleoside diphosphate => H2O + TSST + 2'-Deoxyribonucleoside diphosphate  (cytosol)